P2_A3 (Mvgnu/glyclact): genome-scale metabolic model of an organism or community that the file does not name
File P2_A3.xml in the GitHub repository Mvgnu/glyclact.

The model has 3108 reactions, 1940 metabolites and 1691 genes. Metabolites by compartment: cytosol 1045, periplasm 463, extracellular space 432.
The model file names no subsystems; reactions are grouped by the subsystem or pathway that their identifiers have in BiGG, VMH, KEGG or MetaCyc, so a group may be only a fragment of its pathway.

Subsystems (reactions, genes):
- Exchange and demand reactions: 440, 0
- Transport, Inner Membrane: 390, 338
- Transport, Outer Membrane Porin: 280, 17
- Alternate Carbon Metabolism: 204, 213
- Glycerophospholipid metabolism: 160, 25
- Cofactor and Prosthetic Group Biosynthesis: 159, 173
- Transport: 153, 112
- Nucleotide Salvage Pathway: 146, 118
- Inorganic Ion Transport and Metabolism: 100, 101
- Transport, Outer Membrane: 86, 34
- Membrane Lipid Metabolism: 55, 16
- Cell Envelope Biosynthesis: 52, 36
- Arginine and proline metabolism: 45, 50
- Oxidative Phosphorylation: 43, 93
- Murein Recycling: 38, 48
- PHAs Metabolism: 27, 1
- Purine and Pyrimidine Biosynthesis: 27, 30
- Amino Acid Metabolism: 24, 2
- Glycolysis / Gluconeogenesis: 23, 41
- Tyrosine, Tryptophan, and Phenylalanine Metabolism: 23, 30
- Transport, ABC system: 22, 24
- Methionine Metabolism: 21, 27
- Pyruvate metabolism: 19, 28
- Threonine and Lysine Metabolism: 19, 27
- Transport, extracellular: 18, 15
- Valine, leucine, and isoleucine metabolism: 18, 23
- Glycine and Serine Metabolism: 16, 20
- Histidine metabolism: 16, 14
- Murein Biosynthesis: 16, 20
- Cysteine Metabolism: 16, 33
- Transport, solvent extrusion: 16, 12
- Nitrogen metabolism: 14, 14
- Reactions with no subsystem: 14, 15
- Fatty Acid Metabolism: 13, 2
- Starch and sucrose metabolism: 13, 9
- Citric Acid Cycle: 13, 23
- Alternate Carbon and Nitrogen source, Dipeptide Metabolism: 13, 1
- Pentose phosphate pathway: 13, 21
- Butanoate metabolism: 12, 14
- 4 hydroxyphenylacetate catabolism: 11, 8
- ATP-driven transport: 11, 6
- Xenobiotic tolerance: 11, 5
- Aromatic Compounds Degradation, B Ketoadipate pathway: 9, 1
- Lysine metabolism: 9, 4
- Alanine and Aspartate Metabolism: 9, 15
- Alternate Carbon and Nitrogen source, Amines and Polyamines Metabolism: 9, 6
- Iron uptake and metabolism: 9, 9
- Folate Metabolism: 9, 11
- Anaplerotic Reactions: 8, 9
- Metabolite Repair: 8, 2
- Carbohydrates and related molecules: 7, 4
- Aromatic Compound degradation: 7, 1
- Amino acids and related molecules: 6, 1
- Methylglyoxal Metabolism: 6, 16
- Nucleotide Metabolism: 6, 3
- Cofactor and Prosthetic Group Metabolism: 6, 10
- Central Metabolism: 5, 4
- Tryptophan metabolism: 5, 3
- Pyrimidine catabolism: 5, 2
- Glutamate metabolism: 5, 8
- Phosphonate and phosphate metabolism: 5, 1
- Aromatic Acid Breakdown: 4, 7
- Carbohydrate Metabolism: 4, 3
- Lysine degradation: 4, 0
- Fructose and mannose metabolism: 4, 3
- Fatty Acid Degradation: 4, 1
- Glycine, serine and threonine metabolism: 4, 4
- Sulfur metabolism: 4, 2
- Heavy Metal Tolerance: 4, 1
- Glyoxylate Metabolism: 4, 4
- Fatty acid synthesis: 4, 4
- Glycolysis: 3, 1
- penicillin breakdown: 3, 3
- D-Arginine and D-ornithine metabolism: 3, 0
- Other Amino Acid Metabolism: 3, 3
- Amino acid metabolism: Valine, Leucine and Isoleucine biosynthesis: 3, 1
- Transport of unknown mechanism: 3, 0
- Phosphonate and phosphinate metabolism: 3, 1
- Glycerolipid metabolism: 3, 7
- Redox Metabolism: 3, 3
- Pentose and glucuronate interconversions: 3, 2
- PEP-dependent transporter: 3, 7
- Alternate Carbon source: 3, 2
- Xylan Metabolism: 3, 1
- Glyoxylate and dicarboxylate metabolism: 3, 2
- Benzoate degradation: 2, 5
- Secondary transporters: 2, 2
- Energy Production and Conversion: 2, 1
- Lipids: 2, 3
- Selenoamino acid metabolism: 2, 0
- Arabinogalactan biosynthesis: 2, 1
- Nicotinate and nicotinamide metabolism: 2, 1
- Pyrimidine metabolism: 2, 1
- ROS Detoxification: 2, 5
- Cell Envelope Biosynthesis, Cellulose Metabolism: 2, 4
- Nucleotides: 2, 0
- Membrane bioenergetics: 2, 2
- Phenylacetyl-CoA pathway: 2, 4
- Inositol Metabolism: 2, 3
- Glutathione metabolism: 2, 3
- Tyrosine metabolism: 2, 3
- Valine, leucine and isoleucine degradation: 2, 1
- Biomass and maintenance functions: 2, 2
- Phenylalanine metabolism: 2, 6
- Phenylalanine, tyrosine and tryptophan biosynthesis: 2, 1
- Urea cycle and metabolism of amino groups: 1, 2
- Diffusion: 1, 0
- Glycolysis/Gluconeogensis/Butanoate metabolism: 1, 0
- Riboflavin metabolism: 1, 5
- Coenzymes and prosthetic groups: 1, 2
- IMP Biosynthesis: 1, 1
- Stickland Reaction: 1, 1
- Cellulose Metabolism: 1, 1
- Sulfite metabolism: 1, 4
- Alternate Carbon and Nitrogen source, Ectoine Metabolism: 1, 0
- Folate biosynthesis: 1, 0
- One carbon pool by folate: 1, 0
- Alternate Carbon and Nitrogen source, D Amino acids Metabolism: 1, 0
- Methionine Salvage: 1, 1
- Methane metabolism: 1, 4
- Phosphate and sulfur: 1, 0
- Vitamin B12 and protoheme metabolism: 1, 0
- Putative Transporters: 1, 1
- Nitrite metabolism: 1, 1
- Terpenoid backbone biosynthesis: 1, 0
- Aromatic Compounds Degradation, Toluene Pathway: 1, 0
- Energy Metabolism: 1, 1
- Fatty acid elongation: 1, 2
- L-alpha-aminoadipic acid (L-AAA) biosynthesis: 1, 0
- Alternate Carbon: 1, 0
- Inositol phosphate metabolism: 1, 0
- Lipid Metabolism: 1, 1
- Channel-type facilitator: 1, 1
- NO3 transport: 1, 1
- ORN transport: 1, 1
- Aromatic Compounds Degradation, Homogentisate pathway: 1, 0
- Calvin cycle/Pentose phosphate pathway: 1, 0
- Propanoate metabolism: 1, 0
- Purine metabolism (De novo): 1, 0
- Aromatic Compounds Degradation, Phenylacetyl CoA Catabolom: 1, 1
- Translation: 1, 1
- Raffinose Metabolism: 1, 2
- superoxide radicals degradation: 1, 1
- Oxidoreduction of electron transfer metabolites: 1, 1
- Thiamine metabolism: 1, 0
- Aminosugar metabolism: 1, 2
- UREA CYCLE: 1, 8
- Nucleotides and nucleic acids: 1, 4

Biomass reaction Biomass reaction: 0.000223 10-Formyltetrahydrofolate + 0.513689 L-Alanine + 0.000223 S-Adenosyl-L-methionine + 0.295792 L-Arginine + 0.241055 L-Asparagine + 0.241055 L-Aspartate + 54.1248 ATP + 0.005205 Calcium + 0.005205 Chloride + 0.000576 Coenzyme A + 0.0001 Co2+ + 0.133508 CTP + 0.000709 Copper + 0.09158 L-Cysteine + 0.026166 DATP + 0.027017 DCTP + 0.027017 DGTP + 0.026166 DTTP + 0.000223 Flavin adenine dinucleotide oxidized + 0.006715 Fe2+ + 0.007808 Iron (Fe3+) + 0.26316 L-Glutamine + 0.26316 L-Glutamate + 0.612638 Glycine + 0.215096 GTP + 48.6015 H2O + 0.094738 L-Histidine + 0.290529 L-Isoleucine + 0.195193 Potassium + 0.450531 L-Leucine + 0.343161 L-Lysine + 0.153686 L-Methionine + 0.008675 Magnesium + 0.000223 5,10-Methylenetetrahydrofolate + 0.000691 Manganese + 0.0001 Menaquinol 8 + 0.001831 Nicotinamide adenine dinucleotide + 0.000447 Nicotinamide adenine dinucleotide phosphate + 0.185265 L-Phenylalanine + 0.221055 L-Proline + 0.000223 Pyridoxal 5'-phosphate + 0.000223 Riboflavin C17H20N4O6 + 0.215792 L-Serine + 0.004338 Sulfate + 0.000223 5,6,7,8-Tetrahydrofolate + 0.000223 Thiamine diphosphate + 0.253687 L-Threonine + 0.056843 L-Tryptophan + 0.137896 L-Tyrosine + 0.1 Undecaprenyl-diphospho-N-acetylmuramoyl-(N-acetylglucosamine)-L-ala-D-glu-meso-2,6-diaminopimeloyl-D-ala-D-ala + 0.144104 UTP + 0.423162 L-Valine + 0.000341 Zinc => 53.95 ADP + 53.95 H+ + 53.9457 Phosphate + 0.773903 Diphosphate